Porphyrin and chlorophyll metabolism in Prevotella sp. CAG:891 (metagenomic species pangenome msp_0475)
Subsystem of Gut microbiome atlas model msp_0475, a genome-scale metabolic model of Prevotella sp. CAG:891 (metagenomic species pangenome msp_0475). It holds 19 reactions.
The model file names no subsystems; reactions are grouped by the subsystem or pathway that their identifiers have in BiGG, VMH, KEGG or MetaCyc, so a group may be only a fragment of its pathway.

1. 5-Aminolevulinate hydro-lyase(adding 5-aminolevulinate and (rxn00029), EC 4.2.1.24
   2 5-Aminolevulinate -> 2 H2O + H+ + Porphobilinogen  (cytosol)

2. Porphobilinogen ammonia-lyase (polymerizing) (rxn00060), EC 2.5.1.61, 4.3.1.8
   H2O + 4 Porphobilinogen -> 4 NH3 + Hydroxymethylbilane  (cytosol)

3. Hydroxymethylbilane hydro-lyase(cyclizing) (rxn02264), EC 4.2.1.75
   Hydroxymethylbilane <-> H2O + UroporphyrinogenIII  (cytosol)

4. Protoporphyrin ferro-lyase (rxn00224), EC 4.99.1.1
   Protoporphyrin + Fe2+ -> Heme + 2 H+  (cytosol)

5. (S)-4-Amino-5-oxopentanoate 4,5-aminomutase (rxn01629), EC 5.4.3.8
   5-Aminolevulinate <-> L-Glutamate1-semialdehyde  (cytosol)

6. L-glutamate-semialdehyde: NADP+ (rxn06591), EC 1.2.1.70
   NADPH + H+ + L-Glutamyl-tRNA-Glu <-> NADP + L-Glutamate1-semialdehyde + tRNA-Glu  (cytosol)

7. L-Glutamate:tRNA(Glu) ligase (AMP-forming) (rxn06937), EC 6.1.1.17, 6.1.1.24
   ATP + L-Glutamate + H+ + tRNA-Glu -> PPi + AMP + L-Glutamyl-tRNA-Glu  (cytosol)

8. Bilirubin:NAD+ oxidoreductase (rxn01722), EC 1.3.1.24
   NADH + H+ + Biliverdin -> NAD + Bilirubin  (cytosol)

9. Bilirubin:NADP+ oxidoreductase (rxn01723), EC 1.3.1.24
   NADPH + H+ + Biliverdin -> NADP + Bilirubin  (cytosol)

10. alpha-ribazole 5-phosphate phosphatase (rxn03150), EC 3.1.3.73
   H2O + alpha-Ribazole 5'-phosphate -> Phosphate + H+ + alpha-Ribazole  (cytosol)

11. Precorrin 8X 11,12-methylmutase (rxn03512), EC 5.4.1.2
   H+ + Precorrin 8 <-> Hydrogenobyrinate  (cytosol)

12. S-Adenosyl-L-methionine:precorrin-3B C17-methyltransferase (rxn03513), EC 2.1.1.131
   S-Adenosyl-L-methionine + Precorrin 3B <-> S-Adenosyl-homocysteine + 2 H+ + Precorrin 4  (cytosol)

13. precorrin-3B C17-methyltransferase (rxn04047), EC 2.1.1.131
   S-Adenosyl-L-methionine + Cobalt-precorrin 3 <-> S-Adenosyl-homocysteine + H+ + Cobalt-precorrin 4  (cytosol)

14. L-threonine-O-3-phosphate carboxy-lyase (rxn04385), EC 4.1.1.81
   H+ + L-Threonine phosphate -> CO2 + (R)-1-Aminopropan-2-yl phosphate  (cytosol)

15. coproporphyrinogen-III:S-adenosyl-L-methionine (rxn04704), EC 1.3.99.22
   2 S-Adenosyl-L-methionine + CoproporphyrinogenIII <-> 2 CO2 + 2 L-Methionine + ProtoporphyrinogenIX + 2 5'-Deoxyadenosine  (cytosol)

16. rxn07586, EC 3.7.1.12
   H+ + Acetaldehyde + Cobalt-precorrin 5B -> H2O + Cobalt-precorrin 5  (cytosol)

17. cob(I)alamin adenosyltransferase (rxn08194), EC 2.5.1.17
   ATP + Cbl <-> Calomide + Triphosphate  (cytosol)

18. ATP:cob(I)yrinic acid-a,c-diamide Cobeta-adenosyltransferase (rxn03535), EC 2.5.1.17
   Triphosphate + Adenosyl cobyrinate diamide -> ATP + Cob(I)yrinate diamide  (cytosol)

19. ATP:cobinamide Cobeta-adenosyltransferase (rxn05029), EC 2.5.1.17
   Triphosphate + Adenosyl cobinamide -> ATP + Cobinamide  (cytosol)